One carbon pool by folate in Gardnerella vaginalis
Subsystem of 2702.471 (emmamglass/bacterialvaginosis_interactions), a genome-scale metabolic model of Gardnerella vaginalis. It holds 13 reactions and 8 genes.
The model file names no subsystems; reactions are grouped by the subsystem or pathway that their identifiers have in BiGG, VMH, KEGG or MetaCyc, so a group may be only a fragment of its pathway.
Gene identifiers with a prefix, such as gva:HMPREF0424_1029, appear to be sequence matches in KEGG and can belong to other species.

reaction | equation | compartment | EC | gene rule | PMID
rxn35343_c: N2-Formyl-N1-(5-phospho-D-ribosyl)glycinamide formyltransferase | N-Formyl-GAR + 2 H+ + Tetrahydrofolate ⇌ 5-10-Methenyltetrahydrofolate + H2O + GAR | cytosol | 2.1.2.2 | gva:HMPREF0424_1029 | -
rxn35246_c: Methenyltetrahydrofolate Cyclohydrolase | H+ + 10-Formyltetrahydrofolate ⇌ H2O + 5-10-Methenyltetrahydrofolate | cytosol | 3.5.4.9 | gva:HMPREF0424_0600 | -
rxn32777_c: Methylenetetrahydrofolate Dehydrogenase (Nadp+) | NADPH + 5-10-Methenyltetrahydrofolate ⇌ NADP + 5-10-Methylenetetrahydrofolate | cytosol | 1.5.1.5 | gva:HMPREF0424_0600 | -
rxn35346_c: 5-Methyltetrahydrofolate:Nad+ Oxidoreductase | NADH + H+ + 5-10-Methylenetetrahydrofolate ⇌ 5-Methyltetrahydrofolate + NAD | cytosol | 1.5.1.20 | gva:HMPREF0424_0933 | -
rxn31870_c: 5,10-methylenetetrahydrofolate reductase (FADH)-(NADP) | NADPH + H+ + 5-10-Methylenetetrahydrofolate ⇌ NADP + 5-Methyltetrahydrofolate | cytosol | 1.5.1.20 | gva:HMPREF0424_0933 | -
rxn12649_c: 5,6,7,8-Tetrahydrofolate:Nadp+ Oxidoreductase | Folate + 2 NADPH + 2 H+ ⇌ 2 NADP + Tetrahydrofolate | cytosol | 1.5.1.3 | gva:HMPREF0424_0405 | -
rxn30104_c: 5,6,7,8-tetrahydrofolate:NADP+ oxidoreductase | NADP + Tetrahydrofolate ⇌ NADPH + H+ + Dihydrofolate | cytosol | 1.5.1.3 | gva:HMPREF0424_0405 | -
rxn01601_c: Dihydrofolate:NAD+ oxidoreductase | NAD + Dihydrofolate ⇌ NADH + H+ + Folate | cytosol | 1.5.1.3 | gva:HMPREF0424_0405 | -
rxn14120_c: 5,6,7,8-Tetrahydrofolate:NAD+ oxidoreductase | 2 NAD + Tetrahydrofolate ⇌ 2 NADH + 2 H+ + Folate | cytosol | 1.5.1.3 | gva:HMPREF0424_0405 | -
rxn01602_c: Dihydrofolate:NADP+ oxidoreductase | NADP + Dihydrofolate ⇌ NADPH + H+ + Folate | cytosol | 1.5.1.3 | gva:HMPREF0424_0405 | -
rxn32434_c: 5,6,7,8-Tetrahydrofolate:NAD+ oxidoreductase | NADH + H+ + Dihydrofolate ⇌ NAD + Tetrahydrofolate | cytosol | 1.5.1.3 | gva:HMPREF0424_0405 | -
rxn31923_c: Formate--Tetrahydrofolate Ligase | ATP + Formate + Tetrahydrofolate ⇌ ADP + Phosphate + 10-Formyltetrahydrofolate | cytosol | 6.3.4.3 | gvg:HMPREF0421_20275 | -
rxn30128_c: 10-Formyltetrahydrofolate:L-methionyl-tRNA N-formyltransferase | L-Methionyl-tRNA + 10-Formyltetrahydrofolate ⇌ N-Formylmethionyl-tRNA + H+ + Tetrahydrofolate | cytosol | 2.1.2.9 | thep:DYI95_004580 or thef:E1B22_08265 or gvh:HMPREF9231_0777 | -

Genes: gva:HMPREF0424_1029, gva:HMPREF0424_0405, gva:HMPREF0424_0600, gvg:HMPREF0421_20275, thep:DYI95_004580, thef:E1B22_08265, gvh:HMPREF9231_0777, gva:HMPREF0424_0933